Cardiolipin Biosynthesis CL(18:0/22:5(7Z,10Z,13Z,16Z,19Z)/20:5(5Z,8Z,11Z,14Z,17Z)/20:3(11Z,14Z,17Z)) (SMP0651478)

Organism: Rattus norvegicus
Category: Metabolite Pathway / Metabolic

Description:
Cardiolipin (CL) is an important component of the inner mitochondrial membrane where it constitutes about 20% of the total lipid composition. It is essential for the optimal function of numerous enzymes that are involved in mitochondrial energy metabolism (Wikipedia). Cardiolipin biosynthesis occurs mainly in the mitochondria, but there also exists an alternative synthesis route for CDP-diacylglycerol that takes place in the endoplasmic reticulum. This second route may supplement this pathway. All membrane-localized enzymes are coloured dark green in the image. First, dihydroxyacetone phosphate (or glycerone phosphate) from glycolysis is used by the cytosolic enzyme glycerol-3-phosphate dehydrogenase [NAD(+)] to synthesize sn-glycerol 3-phosphate. Second, the mitochondrial outer membrane enzyme glycerol-3-phosphate acyltransferase esterifies an acyl-group to the sn-1 position of sn-glycerol 3-phosphate to form 1-acyl-sn-glycerol 3-phosphate (lysophosphatidic acid or LPA). Third, the enzyme 1-acyl-sn-glycerol-3-phosphate acyltransferase converts LPA into phosphatidic acid (PA or 1,2-diacyl-sn-glycerol 3-phosphate) by esterifying an acyl-group to the sn-2 position of the glycerol backbone. PA is then transferred to the inner mitochondrial membrane to continue cardiolipin synthesis. Fourth, magnesium-dependent phosphatidate cytidylyltransferase catalyzes the conversion of PA into CDP-diacylglycerol. Fifth, CDP-diacylglycerol--glycerol-3-phosphate 3-phosphatidyltransferase synthesizes phosphatidylglycerophosphate (PGP). Sixth, phosphatidylglycerophosphatase and protein-tyrosine phosphatase dephosphorylates PGP to form phosphatidylglycerol (PG). Last, cardiolipin synthase catalyzes the synthesis of cardiolipin by transferring a phosphatidyl group from a second CDP-diacylglycerol to PG. It requires a divalent metal cation cofactor.

References:
PMID 15057822, PMID 22673903, PMID 15489334, PMID 15632090